Roseibacterium-elongatum (paromita98/RECONSTRUCTION-OF-GENOME-SCALE-METABOLIC-MODEL): L-arabinose degradation II
Organism: Roseicyclus elongatus
28 reactions and 1 gene.

1. Glycerol:NAD+ oxidoreductase (rxn00763_c0), EC 1.1.1.1
   NAD + Glycerol ⇌ H+ + NADH + D-Glyceraldehyde  (cytosol)

2. Glycerol:NADP+ oxidoreductase (rxn00765_c0), EC 1.1.1.21, 1.1.1.139
   NADP + Glycerol ⇌ H+ + NADPH + D-Glyceraldehyde  (cytosol)

3. Xylitol:NADP+ oxidoreductase (rxn01043_c0), EC 1.1.1.21, 1.1.1.139
   NADP + Xylitol ⇌ H+ + NADPH + Xylose  (cytosol)

4. L-Arabitol:NAD+ 1-oxidoreductase (rxn01290_c0), EC 1.1.1.21, 1.1.1.139
   NAD + L-Lyxitol ⇌ H+ + NADH + L-Arabinose  (cytosol)

5. L-Arabitol:NADP+ 1-oxidoreductase (rxn01291_c0), EC 1.1.1.21, 1.1.1.139
   NADP + L-Lyxitol ⇌ H+ + NADPH + L-Arabinose  (cytosol)

6. D-Glucitol:NADP+ 1-oxidoreductase (rxn01310_c0), EC 1.1.1.21, 1.1.1.139
   NADP + Sorbitol ⇌ H+ + D-Glucose + NADPH  (cytosol)

7. L-arabinitol:NAD+ 4-oxidoreductase (L-xylulose-forming) (rxn01391_c0), EC 1.1.1.12
   NAD + L-Lyxitol ⇌ H+ + NADH + L-Lyxulose  (cytosol)

8. Xylitol:NADP+ 4-oxidoreductase (L-xylulose-forming) (rxn01392_c0), EC 1.1.1.10
   NADP + Xylitol ⇌ H+ + NADPH + L-Lyxulose  (cytosol)
   Genes: NZ_CP004372_1_205669_205022

9. Propane-1,2-diol:NAD+ 1-oxidoreductase (rxn01879_c0), EC 1.1.1.21, 1.1.1.139
   NADP + 1,2-Propanediol ⇌ H+ + NADPH + Lactaldehyde  (cytosol)

10. Lactaldehyde:NAD+ 1-oxidoreductase (rxn01835_c0), EC 1.1.1.21, 1.1.1.139
   NAD + Lactaldehyde ⇌ H+ + NADH + 2-Oxopropanal  (cytosol)

11. (R)-Lactaldehyde:NAD+ oxidoreductase (rxn01831_c0), EC 1.1.1.21, 1.1.1.139
   NAD + D-Lactaldehyde ⇌ H+ + NADH + 2-Oxopropanal  (cytosol)

12. Lactaldehyde:NAD+ 1-oxidoreductase (rxn15341_c0), EC 1.1.1.21, 1.1.1.139
   NAD + L-Lactaldehyde ⇌ H+ + NADH + 2-Oxopropanal  (cytosol)

13. Alditol:NAD+ 1-oxidoreductase (rxn06252_c0), EC 1.1.1.21, 1.1.1.139
   NAD + Alditol ⇌ H+ + NADH + Aldose  (cytosol)

14. Alditol:NADP+ 1-oxidoreductase (rxn06253_c0), EC 1.1.1.21, 1.1.1.139
   NADP + Alditol ⇌ H+ + NADPH + Aldose  (cytosol)

15. galactitol:NAD+ 1-oxidoreductase (rxn11551_c0), EC 1.1.1.21, 1.1.1.139
   H+ + NADH + Galactose ⇌ NAD + Dulcose  (cytosol)

16. galactitol:NADP+ 1-oxidoreductase (rxn11552_c0), EC 1.1.1.21, 1.1.1.139
   H+ + NADPH + Galactose ⇌ NADP + Dulcose  (cytosol)

17. galactitol:NAD+ 1-oxidoreductase (rxn15122_c0), EC 1.1.1.21, 1.1.1.139
   H+ + NADH + beta D-Galactose ⇌ NAD + Dulcose  (cytosol)

18. galactitol:NAD+ 1-oxidoreductase (rxn15123_c0), EC 1.1.1.21, 1.1.1.139
   H+ + NADH + alpha-D-Galactose ⇌ NAD + Dulcose  (cytosol)

19. galactitol:NADP+ 1-oxidoreductase (rxn15126_c0), EC 1.1.1.21, 1.1.1.139
   H+ + NADPH + beta D-Galactose ⇌ NADP + Dulcose  (cytosol)

20. galactitol:NADP+ 1-oxidoreductase (rxn15127_c0), EC 1.1.1.21, 1.1.1.139
   H+ + NADPH + alpha-D-Galactose ⇌ NADP + Dulcose  (cytosol)

21. xylitol:NADP+ oxidoreductase (rxn15189_c0), EC 1.1.1.21, 1.1.1.139
   NADP + Xylitol ⇌ H+ + NADPH + alpha-D-Xylose  (cytosol)

22. xylitol:NADP+ oxidoreductase (rxn15190_c0), EC 1.1.1.21, 1.1.1.139
   NADP + Xylitol ⇌ H+ + NADPH + beta-D-Xylose  (cytosol)

23. L-Arabitol:NAD+ 1-oxidoreductase (rxn15238_c0), EC 1.1.1.21, 1.1.1.139
   NAD + L-Lyxitol ⇌ H+ + NADH + beta-L-Arabinose  (cytosol)

24. L-Arabitol:NADP+ 1-oxidoreductase (rxn15240_c0), EC 1.1.1.21, 1.1.1.139
   NADP + L-Lyxitol ⇌ H+ + NADPH + beta-L-Arabinose  (cytosol)

25. L-Arabitol:NAD+ 1-oxidoreductase (rxn15239_c0), EC 1.1.1.21, 1.1.1.139
   NAD + L-Lyxitol ⇌ H+ + NADH + alpha-L-Arabinose  (cytosol)

26. L-Arabitol:NADP+ 1-oxidoreductase (rxn15241_c0), EC 1.1.1.21, 1.1.1.139
   NADP + L-Lyxitol ⇌ H+ + NADPH + alpha-L-Arabinose  (cytosol)

27. Propane-1,2-diol:NAD+ 1-oxidoreductase (rxn15345_c0), EC 1.1.1.21, 1.1.1.139
   NADP + (2S)-propane-1,2-diol ⇌ H+ + NADPH + L-Lactaldehyde  (cytosol)

28. Propane-1,2-diol:NAD+ 1-oxidoreductase (rxn15346_c0), EC 1.1.1.21, 1.1.1.139
   NADP + (R)-1,2-Propanediol ⇌ H+ + NADPH + D-Lactaldehyde  (cytosol)